HOT1A3_2OrMore_nogap_model_SEED_model (wosnat/HOT1A3-model): superpathway of phospholipid biosynthesis I (bacteria)
Organism: an organism or community that the file does not name
10 reactions and 8 genes.
The model file names no subsystems; reactions are grouped by the subsystem or pathway that their identifiers have in BiGG, VMH, KEGG or MetaCyc, so a group may be only a fragment of its pathway.

1. acyl CoA sn glycerol 3 phosphate 1 O acyltransferase, EC 2.3.1.15
   Glycerol-3-phosphate + strcoa -> CoA + 1-octadecanoyl-sn-glycerol 3-phosphate  (cytosol_0)
   Genes: ACZ81_RS03290 or ACZ81_RS19590

2. acyl ACP sn glycerol 3 phosphate 1 O acyltransferase, EC 2.3.1.15
   Glycerol-3-phosphate + Acyl-[acyl-carrier protein] <-> ACP + ACYL-SN-GLYCEROL-3P  (cytosol_0)
   Genes: ACZ81_RS19590 or ACZ81_RS03290

3. 1-acylglycerol-3-phosphate O-acyltransferase, EC 2.3.1.51
   Acyl-[acyl-carrier protein] + ACYL-SN-GLYCEROL-3P <-> ACP + 1-acyl-2-hexadecenoyl-sn-glycero-3-phosphate  (cytosol_0)
   Genes: ACZ81_RS15575

4. 1 acylglycerolphosphate acyltransferase, EC 2.3.1.51
   ACYL-SN-GLYCEROL-3P + Fatty Acyl CoA -> CoA + 1-acyl-2-hexadecenoyl-sn-glycero-3-phosphate  (cytosol_0)
   Genes: ACZ81_RS15575

5. cytidine diphosphoglyceride pyrophosphorylase, EC 2.7.7.41
   PPi + CDP-DAG -> CTP + 1-acyl-2-hexadecenoyl-sn-glycero-3-phosphate  (cytosol_0)
   Genes: ACZ81_RS04855

6. glycerol phosphate dehydrogenase nicotinamide adenine dinucleotide phosphate, EC 1.1.1.94
   Glycerol-3-phosphate + NAD(P)+ <-> H+ + Glycerone-phosphate + NADH-P-OR-NOP  (cytosol_0)
   Genes: ACZ81_RS02135

7. 3-phosphatidyl-1'-glycerol-3'-phosphate synthase, EC 2.7.8.5
   Glycerol-3-phosphate + CDP-DAG -> CMP + H+ + 1-(3-sn-phosphatidyl)-sn-glycerol 3-phosphate  (cytosol_0)
   Genes: ACZ81_RS10490

8. phosphatidylglycerol phosphatase, EC 3.1.3.27
   H2O + 1-(3-sn-phosphatidyl)-sn-glycerol 3-phosphate <-> Phosphate + L-1-PHOSPHATIDYL-GLYCEROL  (cytosol_0)
   Genes: ACZ81_RS13010

9. acyl CoA sn glycerol 3 phosphate 1 O acyltransferase, EC 2.3.1.15
   Glycerol-3-phosphate + Fatty Acyl CoA -> CoA + ACYL-SN-GLYCEROL-3P  (cytosol_0)
   Genes: ACZ81_RS03290 or ACZ81_RS19590

10. phosphatidylserine decarboxylase, EC 4.1.1.65
   H+ + 1,2-diacyl-sn-glycero-3-phospho-L-serine -> CO2 + L-1-PHOSPHATIDYL-ETHANOLAMINE  (cytosol_0)
   Genes: ACZ81_RS02180

Genes: ACZ81_RS03290, ACZ81_RS19590, ACZ81_RS04855, ACZ81_RS02135, ACZ81_RS10490, ACZ81_RS15575, ACZ81_RS13010, ACZ81_RS02180